One subsystem of Path2Models BMID000000142526, a genome-scale metabolic model of Streptococcus agalactiae serotype Ia (strain GD201008-001): 2 reactions and 2 genes.
The model assigns no subsystems; reactions are grouped by the KEGG pathway of their KEGG reaction, so a group may be only a fragment of its pathway. Arrows are two-way because the pipeline did not curate directions.

1. Acetyl-CoA:acetyl-CoA C-acetyltransferase, EC 2.3.1.16, 2.3.1.9
   CoA + acetoacetyl-CoA(4-) ⇌ 2 acetyl-CoA(4-)  (intracellular)
   Genes: A964_0496
   KEGG R00238

2. (S)-3-Hydroxybutanoyl-CoA:NAD+ oxidoreductase, EC 1.1.1.157, 1.1.1.211, 1.1.1.35
   H(+) + NADH(2-) + acetoacetyl-CoA(4-) ⇌ (S)-3-hydroxybutanoyl-CoA(4-) + NAD(+)  (intracellular)
   Genes: A964_1577
   KEGG R01975

Genes: A964_0496, A964_1577

Subsystem: Lysine degradation